Sphingolipid metabolism in Salmonella choleraesuis (strain SC-B67)
Subsystem of Path2Models BMID000000140449, a genome-scale metabolic model of Salmonella choleraesuis (strain SC-B67). It holds 2 reactions and 2 genes.
The model assigns no subsystems; reactions are grouped by the KEGG pathway of their KEGG reaction, so a group may be only a fragment of its pathway. Arrows are two-way because the pipeline did not curate directions.

1. Digalactosylceramide galactohydrolase (MNXR54757_i), EC 3.2.1.22
   H2O + lactosyl-N-acylsphingosine ⇌ D-galactosyl-N-acylsphingosine + D-galactopyranose  (intracellular)
   Genes: SC4177

2. Sulfatide sulfohydrolase (MNXR6417_i), EC 3.1.6.1, 3.1.6.8
   2 H(+) + D-galactosyl-N-acylsphingosine + sulfate ⇌ galactosylceramide sulfate + H2O  (intracellular)
   Genes: SC3062

Genes: SC4177, SC3062